Propanoate metabolism in Cutibacterium acnes C1
Subsystem of 1234380.3 (emmamglass/PATHGENN), a genome-scale metabolic model of Cutibacterium acnes C1. It holds 6 reactions and 12 genes.
The model file names no subsystems; reactions are grouped by the subsystem or pathway that their identifiers have in BiGG, VMH, KEGG or MetaCyc, so a group may be only a fragment of its pathway.
Identifiers like pra:PALO_06515 are KEGG genes, often of other species, which seem to stand in for this genome's matching genes.

1. ATP:propanoate adenyltransferase, EC 6.2.1.1, 6.2.1.17
   Propionate + ATP -> Propionyladenylate + PPi  (cytosol)
   Genes: pra:PALO_06515 or paw:PAZ_c09470 or msv:Mesil_1587 or acij:JS278_01937

2. Propionyladenylate:Coa Propionyltransferase, EC 6.2.1.1, 6.2.1.17
   CoA + Propionyladenylate <-> AMP + H+ + Propionyl-CoA  (cytosol)
   Genes: pra:PALO_06515 or paw:PAZ_c09470 or msv:Mesil_1587 or acij:JS278_01937

3. PTAALT-RXN, EC 2.3.1.-, 2.3.1.222, 2.3.1.8
   Phosphate + Propionyl-CoA <-> Propionyl phosphate + CoA  (cytosol)
   Genes: alb:AEB_P3089

4. (S)-2-Methyl-3-oxopropanoyl-CoA:pyruvate carboxyltransferase, EC 2.1.3.1
   Pyruvate + D-methylmalonyl-CoA <-> Oxaloacetate + Propionyl-CoA  (cytosol)
   Genes: pak:HMPREF0675_5073

5. Malonyl-Coa:Pyruvate Carboxytransferase, EC 2.1.3.1
   Malonyl-CoA + Pyruvate <-> Acetyl-CoA + Oxaloacetate  (cytosol)
   Genes: pac:PPA2006 or pac:PPA2007 or pak:HMPREF0675_5073 or pac:PPA2005

6. 2-Hydroxybutyrate:NAD+ oxidoreductase, EC 1.1.1.27
   2-Hydroxybutyrate + NAD <-> NADH + H+ + 2-Oxobutyrate  (cytosol)
   Genes: pac:PPA0012 or pacc:PAC1_04695 or pac:PPA1952